N-glycan biosynthesis in Saccharomyces cerevisiae S288C
Subsystem of The Consensus Genome-Scale Metabolic Model of Yeast (SchubertP/DeleteriousGenes), a genome-scale metabolic model of Saccharomyces cerevisiae S288C. It holds 32 reactions and 41 genes.

reaction | equation | compartment | EC | gene rule | PMID
alpha 1,2-mannosyltransferase | beta-D-mannosyldiacetylchitobiosyldiphosphodolichol + GDP-alpha-D-mannose + H+ => alpha-D-mannosyl-beta-D-mannosyldiacetylchitobiosyldiphosphodolichol + GDP | Golgi | 2.4.1.- | KTR4 or KTR3 or KRE2 or YUR1 or KTR2 or KTR5 or KTR1 or KTR6 | 14752117, 21623372, 8631921, 9020857
beta-1,4 mannosyltransferase | GDP-alpha-D-mannose + N,N'-diacetylchitobiosyldiphosphodolichol => beta-D-mannosyldiacetylchitobiosyldiphosphodolichol + GDP + H+ | cytoplasm | 2.4.1.142 | ALG1 | 6368538
polyprenyl diphosphatase | hexadecaprenyl diphosphate [lipid particle] + H2O [cytoplasm] => di-trans poly-cis polyprenol [cytoplasm] + diphosphate [cytoplasm] | several | - | - | -
polyprenol oxidase | di-trans poly-cis polyprenol + NADP(+) <=> di-trans poly-cis polyprenal + NADPH + H+ | cytoplasm | - | - | -
polyprenal reductase | di-trans poly-cis polyprenal + NADPH + H+ => dolichal + NADP(+) | cytoplasm | - | - | -
dolichal reductase | dolichal + NADPH + H+ <=> Dolichol C15H28O + NADP(+) | cytoplasm | - | - | -
dolichol kinase | CTP + Dolichol C15H28O + H+ => CDP + dolichyl phosphate | cytoplasm | 2.7.1.108 | SEC59 | -
dolichyl-phosphate D-mannosyltransferase | dolichyl phosphate [cytoplasm] + GDP-alpha-D-mannose [cytoplasm] => dolichyl D-mannosyl phosphate [endoplasmic reticulum] + GDP [cytoplasm] + H+ [cytoplasm] | several | 2.4.1.83 | DPM1 | -
dolichyl-phosphate-mannose--protein mannosyltransferase | dolichyl D-mannosyl phosphate => dolichyl phosphate + Mannan | endoplasmic reticulum | 2.4.1.109 | (PMT2 and PMT1) or (PMT2 and PMT5) or (PMT1 and PMT3) or (PMT3 and PMT5) or PMT4 | -
dolichyl beta-D-glucosyl phosphate:D-Glc-alpha-(1->3)-D-Glc-alpha-(1->3)-D-Man-alpha-(1->2)-D-Man-alpha-(1->2)-D-Man-alpha-(1->3)-[D-Man-alpha-(1->2)-D-Man-alpha-(1->3)-[D-Man-alpha-(1->2)-D-Man-alpha-(1->6)]-D-Man-alpha-(1->6)]-D-Man-beta-(1->4)-D-GlcNAc-beta-(1->4)-D-GlcNAc-diphosphodolichol alpha-1,2-glucosyltransferase | H+ + Dolichyl beta-D-glucosyl phosphate + G10599 <=> dolichyl phosphate + G00008 | endoplasmic reticulum | 2.4.1.256 | DIE2 | -
Alpha-1,2-mannosyltransferase ALG9 (EC 2.4.1.259) (EC 2.4.1.261) (Asparagine-linked glycosylation protein 9) (Dol-P-Man:Man(6)GlcNAc(2)-PP-Dol alpha-1,2-mannosyltransferase) (Dol-P-Man:Man(8)GlcNAc(2)-PP-Dol alpha-1,2-mannosyltransferase) | dolichyl D-mannosyl phosphate + G10595 <=> dolichyl phosphate + G10596 | endoplasmic reticulum | 2.4.1.259, 2.4.1.261 | ALG9 | -
Alpha-1,2-mannosyltransferase ALG9 (EC 2.4.1.259) (EC 2.4.1.261) (Asparagine-linked glycosylation protein 9) (Dol-P-Man:Man(6)GlcNAc(2)-PP-Dol alpha-1,2-mannosyltransferase) (Dol-P-Man:Man(8)GlcNAc(2)-PP-Dol alpha-1,2-mannosyltransferase) | dolichyl D-mannosyl phosphate + G10597 <=> dolichyl phosphate + G00007 | endoplasmic reticulum | 2.4.1.259, 2.4.1.261 | ALG9 | -
Dol-P-Man:Man(7)GlcNAc(2)-PP-Dol alpha-1,6-mannosyltransferase (EC 2.4.1.260) (Asparagine-linked glycosylation protein 12) (Dolichyl-P-Man:Man(7)GlcNAc(2)-PP-dolichyl-alpha-1,6-mannosyltransferase) (Extracellular mutant protein 39) (Mannosyltransferase ALG12) | dolichyl D-mannosyl phosphate + G10596 <=> dolichyl phosphate + G10597 | endoplasmic reticulum | 2.4.1.260 | ALG12 | -
UDPglucose:dolichyl-phosphate beta-D-glucosyltransferase | dolichyl phosphate + UDP-D-glucose <=> 2 H+ + UDP + Dolichyl beta-D-glucosyl phosphate | endoplasmic reticulum | 2.4.1.117 | ALG5 | -
dolichyl beta-D-glucosyl phosphate:D-Man-alpha-(1->2)-D-Man-alpha-(1->2)-D-Man-alpha-(1->3)-[D-Man-alpha-(1->2)-D-Man-alpha-(1->3)-[D-Man-alpha-(1->2)-D-Man-alpha-(1->6)]-D-Man-alpha-(1->6)]-D-Man-beta-(1->4)-D-GlcNAc-beta-(1->4)-D-GlcNAc-diphosphodolichol alpha-1,3-glucosyltransferase | H+ + Dolichyl beta-D-glucosyl phosphate + G00007 => dolichyl phosphate + G10598 | endoplasmic reticulum | 2.4.1.267 | ALG6 | -
dolichyl beta-D-glucosyl phosphate:D-Glc-alpha-(1->3)-D-Man-alpha-(1->2)-D-Man-alpha-(1->2)-D-Man-alpha-(1->3)-[D-Man-alpha-(1->2)-D-Man-alpha-(1->3)-[D-Man-alpha-(1->2)-D-Man-alpha-(1->6)]-D-Man-alpha-(1->6)]-D-Man-beta-(1->4)-D-GlcNAc-beta-(1->4)-D-GlcNAc-diphosphodolichol alpha-1,3-glucosyltransferase | H+ + Dolichyl beta-D-glucosyl phosphate + G10598 => dolichyl phosphate + G10599 | endoplasmic reticulum | 2.4.1.265 | ALG8 | -
Mock reaction to transfer oligosaccharyl to an asparagine residue of a protein | G00008 [endoplasmic reticulum] + protein [endoplasmic reticulum] => dolichyl diphosphate [endoplasmic reticulum membrane] + G00009 [endoplasmic reticulum] | several | - | (OST1 and OST2 and WBP1 and STT3 and SWP1 and OST6) or (OST1 and OST2 and WBP1 and STT3 and SWP1 and OST3) | -
Dolichyl-diphosphate phosphohydrolase | H2O [endoplasmic reticulum] + H+ [endoplasmic reticulum] + dolichyl diphosphate [endoplasmic reticulum membrane] <=> dolichyl phosphate [endoplasmic reticulum membrane] + phosphate [endoplasmic reticulum] | several | 3.6.1.43 | CAX4 | -
UDP-N-acetyl-D-glucosamine:dolichyl-phosphate N-acetyl-D-glucosamine phosphotransferase | dolichyl phosphate [endoplasmic reticulum membrane] + UDP-N-acetyl-alpha-D-glucosamine [cytoplasm] <=> Dol-PP-GlcNAc [endoplasmic reticulum membrane] + UMP [cytoplasm] | several | 2.7.8.15 | ALG7 | -
UDP-N-acetylglucosamine transferase subunit ALG14 (Asparagine-linked glycosylation protein 14) | Dol-PP-GlcNAc [endoplasmic reticulum membrane] + UDP-N-acetyl-alpha-D-glucosamine [cytoplasm] <=> H+ [cytoplasm] + Dol-PP-GlcNAc2 [endoplasmic reticulum membrane] + UDP [cytoplasm] | several | 2.4.1.141 | ALG14 and ALG13 | -
chitobiosyldiphosphodolichol beta-1,4 mannosyltransferase | Dol-PP-GlcNAc2 [endoplasmic reticulum membrane] + GDP-alpha-D-mannose [cytoplasm] => GDP [cytoplasm] + H+ [cytoplasm] + Dol-PP-GlcNAc2Man1 [endoplasmic reticulum membrane] | several | - | ALG1 | -
Alpha-1,3/1,6-mannosyltransferase ALG2 (EC 2.4.1.132) (EC 2.4.1.257) (Asparagine-linked glycosylation protein 2) (GDP-Man:Man(1)GlcNAc(2)-PP-Dol alpha-1,3-mannosyltransferase) (GDP-Man:Man(1)GlcNAc(2)-PP-dolichol mannosyltransferase) (GDP-Man:Man(2)GlcNAc(2)-PP-Dol alpha-1,6-mannosyltransferase) | GDP-alpha-D-mannose [cytoplasm] + Dol-PP-GlcNAc2Man1 [endoplasmic reticulum membrane] <=> GDP [cytoplasm] + H+ [cytoplasm] + Dol-PP-GlcNAc2Man2 [endoplasmic reticulum membrane] | several | 2.4.1.132, 2.4.1.257 | ALG2 | -
GDP-D-mannose:D-Man-alpha-(1->3)-D-Man-beta-(1->4)-D-GlcNAc-beta-(1->4)-D-GlcNAc-diphosphodolichol alpha-6-mannosyltransferase | GDP-alpha-D-mannose [cytoplasm] + Dol-PP-GlcNAc2Man2 [endoplasmic reticulum membrane] <=> GDP [cytoplasm] + H+ [cytoplasm] + Dol-PP-GlcNAc2Man3 [endoplasmic reticulum membrane] | several | 2.4.1.132, 2.4.1.257 | ALG2 | -
GDP-mannose:glycolipid 1,2-alpha-D-mannosyltransferase | 2 GDP-alpha-D-mannose [cytoplasm] + Dol-PP-GlcNAc2Man3 [endoplasmic reticulum membrane] <=> 2 GDP [cytoplasm] + 2 H+ [cytoplasm] + Dol-PP-GlcNAc2Man5 [endoplasmic reticulum membrane] | several | 2.4.1.131 | ALG11 | -
Flippase | Dol-PP-GlcNAc2Man5 [endoplasmic reticulum membrane] <=> G10526 [endoplasmic reticulum] | several | - | - | -
Alpha-1,3-mannosyltransferase ALG1 | dolichyl D-mannosyl phosphate + G10526 => dolichyl phosphate + G10595 + H+ | endoplasmic reticulum | - | ALG3 | -
Mannosyl-oligosaccharide glucosidase (EC 3.2.1.106) (Processing A-glucosidase I) (Glucosidase I) | H2O + G00009 <=> G00171 + D-glucose | endoplasmic reticulum | 3.2.1.106 | CWH41 | -
Glucosidase 2 subunit alpha (EC 3.2.1.84) (Alpha-glucosidase II subunit alpha) (Glucosidase II subunit alpha) (Reversal of TOR2 lethality protein 2) | H2O + G00171 <=> D-glucose + G00010 | endoplasmic reticulum | 3.2.1.84 | ROT2 | -
Glucosidase 2 subunit alpha (EC 3.2.1.84) (Alpha-glucosidase II subunit alpha) (Glucosidase II subunit alpha) (Reversal of TOR2 lethality protein 2) | H2O + G00010 <=> D-glucose + G00011 | endoplasmic reticulum | 3.2.1.84 | ROT2 | -
Endoplasmic reticulum mannosyl-oligosaccharide 1,2-alpha-mannosidase (EC 3.2.1.113) (ER alpha-1,2-mannosidase) (Man(9)-alpha-mannosidase) | 4 H2O + G00011 <=> G00012 + 4 D-mannose | endoplasmic reticulum | 3.2.1.-, 3.2.1.113 | MNS1 or MNL2 | -
alpha 1,2-mannosyloligosaccharide alpha-D-mannohydrolase | H2O + G00011 <=> G10694 + D-mannose | endoplasmic reticulum | 3.2.1.-, 3.2.1.113 | MNS1 or MNL2 | -
Initiation-specific alpha-1,6-mannosyltransferase (EC 2.4.1.232) (Outer chain elongation protein 1) | GDP-alpha-D-mannose + G10694 <=> H+ + GDP + G01813 | endoplasmic reticulum | 2.4.1.232 | OCH1 | -